Pathway: Nucleotide metabolism - Brevundimonas intermedia
KEGG pathway bir01232
Organism: Brevundimonas intermedia (Prokaryotes > Bacteria > Alphaproteobacteria > Brevundimonas)
Projected from a reference pathway through KEGG orthologs, so not all of it need apply to this organism.
Only part of this genome's gene assignments is listed here.
Class: Pathway map

## Guanine ribonucleotide biosynthesis, IMP => GDP,GTP (module M00050, complete in this genome)
1) IMP => Xanthosine 5'-phosphate. IMP + NAD+ + H2O <=> Xanthosine 5'-phosphate + NADH + H+ (R01130, EC 1.1.1.205). Catalysed by IMP dehydrogenase: guaB (ACETKC_12035).
2) Xanthosine 5'-phosphate => GMP. ATP + Xanthosine 5'-phosphate + Ammonia <=> AMP + Diphosphate + GMP (R01230, EC 6.3.5.2). Catalysed by GMP synthase (glutamine-hydrolysing): guaA (ACETKC_12015). Alternatively: ATP + Xanthosine 5'-phosphate + L-Glutamine + H2O <=> AMP + Diphosphate + GMP + L-Glutamate (R01231, EC 6.3.5.2). Catalysed by GMP synthase (glutamine-hydrolysing): guaA.
3) GMP <=> GDP. ATP + GMP <=> ADP + GDP (R00332, EC 2.7.4.8). Catalysed by guanylate kinase: gmk (ACETKC_08570).
4) GDP <=> GTP. ATP + GDP <=> ADP + GTP (R00330, EC 2.7.4.6). Catalysed by nucleoside-diphosphate kinase: ndk (ACETKC_06090).

## Adenine ribonucleotide degradation, AMP => Urate (module M00958, complete in this genome)
1) AMP => IMP. Reaction R00181.
2) IMP => Inosine. IMP + H2O <=> Inosine + Orthophosphate (R01126, EC 3.1.3.5). Catalysed by 5'/3'-nucleotidase: surE (ACETKC_10295).
3) From the substrate of step 1: AMP => Adenosine. AMP + H2O <=> Adenosine + Orthophosphate (R00183, EC 3.1.3.5). Catalysed by 5'/3'-nucleotidase: surE.
4) Adenosine => Inosine. Adenosine + H2O <=> Inosine + Ammonia (R01560, EC 3.5.4.4). Catalysed by purine-nucleoside/S-methyl-5'-thioadenosine phosphorylase / adenosine deaminase: pgeF (ACETKC_13370).
5) Inosine <=> Hypoxanthine. Inosine + Orthophosphate <=> Hypoxanthine + alpha-D-Ribose 1-phosphate (R01863, EC 2.4.2.1). Catalysed by purine-nucleoside/S-methyl-5'-thioadenosine phosphorylase / adenosine deaminase: pgeF.
6) Hypoxanthine => Xanthine. Hypoxanthine + NAD+ + H2O <=> Xanthine + NADH + H+ (R01768, EC 1.17.1.4). Catalysed by xanthine dehydrogenase YagR molybdenum-binding subunit: paoC (ACETKC_07375); xanthine dehydrogenase YagS FAD-binding subunit: ACETKC_07370; xanthine dehydrogenase YagT iron-sulfur-binding subunit: paoA (ACETKC_07365).
7) Xanthine => Urate. Xanthine + NAD+ + H2O <=> Urate + NADH + H+ (R02103, EC 1.17.1.4). Catalysed by xanthine dehydrogenase YagR molybdenum-binding subunit: paoC; xanthine dehydrogenase YagS FAD-binding subunit: ACETKC_07370; xanthine dehydrogenase YagT iron-sulfur-binding subunit: paoA.

## Pyrimidine deoxyribonucleotide biosynthesis, UDP => dTTP (module M00938, complete in this genome)
1) UDP <=> dUDP. Reaction R02018.
2) dUDP <=> dUTP. ATP + dUDP <=> ADP + dUTP (R02331, EC 2.7.4.6). Catalysed by nucleoside-diphosphate kinase: ndk.
3) dUTP => dUMP. dUTP + H2O <=> dUMP + Diphosphate (R02100, EC 3.6.1.23). Catalysed by dUTP diphosphatase: dut (ACETKC_00405).
4) dUMP => dTMP. Reaction R02101 or R06613.
5) dTMP => dTDP. ATP + dTMP <=> ADP + dTDP (R02094, EC 2.7.4.9). Catalysed by dTMP kinase: tmk (ACETKC_07695).
6) dTDP <=> dTTP. ATP + dTDP <=> ADP + dTTP (R02093, EC 2.7.4.6). Catalysed by nucleoside-diphosphate kinase: ndk.

## Adenine ribonucleotide biosynthesis, IMP => ADP,ATP (module M00049, complete in this genome)
1) IMP => N6-(1,2-Dicarboxyethyl)-AMP. Reaction R01135.
2) N6-(1,2-Dicarboxyethyl)-AMP => AMP. N6-(1,2-Dicarboxyethyl)-AMP <=> Fumarate + AMP (R01083, EC 4.3.2.2). Catalysed by adenylosuccinate lyase: purB (ACETKC_04255).
3) AMP <=> ADP. Reaction R00127 or R00333.
4) ADP <=> ATP. ATP + NDP <=> ADP + Nucleoside triphosphate (R00331, EC 2.7.4.6). Catalysed by nucleoside-diphosphate kinase: ndk.

## Deoxyribonucleotide biosynthesis, ADP/GDP/CDP/UDP => dATP/dGTP/dCTP/dUTP (module M00053, partly present)
1) ADP => dADP. Reaction R02017.
2) dADP <=> dATP. ATP + dADP <=> ADP + dATP (R01137, EC 2.7.4.6). Catalysed by nucleoside-diphosphate kinase: ndk.
3) New starting compound: GDP => dGDP. Reaction R02019.
4) dGDP <=> dGTP. ATP + dGDP <=> ADP + dGTP (R01857, EC 2.7.4.6). Catalysed by nucleoside-diphosphate kinase: ndk.
5) New starting compound: CDP => dCDP. Reaction R02024.
6) dCDP <=> dCTP. ATP + dCDP <=> ADP + dCTP (R02326, EC 2.7.4.6). Catalysed by nucleoside-diphosphate kinase: ndk.
7) New starting compound: UDP <=> dUDP. Reaction R02018.
8) dUDP <=> dUTP. Reaction R02331 (ndk), as in step 2 of module M00938.

## Pyrimidine ribonucleotide biosynthesis, UMP => UDP/UTP,CDP/CTP (module M00052, partly present)
1) UMP <=> UDP. ATP + UMP <=> ADP + UDP (R00158, EC 2.7.4.22). Catalysed by uridylate kinase: pyrH (ACETKC_09780).
2) UDP <=> UTP. ATP + UDP <=> ADP + UTP (R00156, EC 2.7.4.6). Catalysed by nucleoside-diphosphate kinase: ndk.
3) UTP => CTP. Reaction R00571 or R00573.
4) CTP <=> CDP. ATP + CDP <=> ADP + CTP (R00570, EC 2.7.4.6). Catalysed by nucleoside-diphosphate kinase: ndk.

## Guanine ribonucleotide degradation, GMP => Urate (module M00959, partly present)
1) GMP => Guanosine. GMP + H2O <=> Guanosine + Orthophosphate (R01227, EC 3.1.3.5). Catalysed by 5'/3'-nucleotidase: surE.
2) Guanosine <=> Guanine. Guanosine + Orthophosphate <=> Guanine + alpha-D-Ribose 1-phosphate (R02147, EC 2.4.2.1). Catalysed by purine-nucleoside/S-methyl-5'-thioadenosine phosphorylase / adenosine deaminase: pgeF.
3) Guanine => Xanthine. Reaction R01676.
4) Xanthine => Urate. Reaction R02103 (paoC, ACETKC_07370, paoA), as in step 7 of module M00958.

## Further reactions
- dGMP => Deoxyguanosine. dGMP + H2O <=> Deoxyguanosine + Orthophosphate (R01968, EC 3.1.3.5). Catalysed by 5'/3'-nucleotidase: surE.
- dGMP <=> dGDP. ATP + dGMP <=> ADP + dGDP (R02090, EC 2.7.4.8). Catalysed by guanylate kinase: gmk.
- UMP => Uridine. UMP + H2O <=> Uridine + Orthophosphate (R00963, EC 3.1.3.5). Catalysed by 5'/3'-nucleotidase: surE.
- Uridine => UMP. ATP + Uridine <=> ADP + UMP (R00964, EC 2.7.1.48). Catalysed by uridine kinase: udk (ACETKC_09295).
- Uridine => UMP. GTP + Uridine <=> GDP + UMP (R00968, EC 2.7.1.48). Catalysed by uridine kinase: udk.
- CMP => Cytidine. CMP + H2O <=> Cytidine + Orthophosphate (R00511, EC 3.1.3.5). Catalysed by 5'/3'-nucleotidase: surE.
- Cytidine => CMP. ATP + Cytidine <=> ADP + CMP (R00513, EC 2.7.1.48). Catalysed by uridine kinase: udk.
- CMP <=> CDP. ATP + CMP <=> ADP + CDP (R00512, EC 2.7.4.25). Catalysed by CMP/dCMP kinase: cmk (ACETKC_01325).
- Cytidine => CMP. GTP + Cytidine <=> GDP + CMP (R00517, EC 2.7.1.48). Catalysed by uridine kinase: udk.
- dUMP => dUDP. ATP + dUMP <=> ADP + dUDP (R02098, EC 2.7.4.9). Catalysed by dTMP kinase: tmk.
- dUMP => Deoxyuridine. dUMP + H2O <=> Deoxyuridine + Orthophosphate (R02102, EC 3.1.3.5). Catalysed by 5'/3'-nucleotidase: surE.
- dCMP => Deoxycytidine. dCMP + H2O <=> Deoxycytidine + Orthophosphate (R01664, EC 3.1.3.5). Catalysed by 5'/3'-nucleotidase: surE.
- dCMP <=> dCDP. ATP + dCMP <=> ADP + dCDP (R01665, EC 2.7.4.25). Catalysed by CMP/dCMP kinase: cmk.
- dCTP => dUTP. dCTP + H2O <=> dUTP + Ammonia (R02325, EC 3.5.4.13). Catalysed by dCTP deaminase: ACETKC_01910.
- dTMP => Thymidine. dTMP + H2O <=> Thymidine + Orthophosphate (R01569, EC 3.1.3.5). Catalysed by 5'/3'-nucleotidase: surE.
- dTTP => dTMP. dTTP + H2O <=> dTMP + Diphosphate (R11323, EC 3.6.1.9). Catalysed by nucleoside triphosphate diphosphatase: mazG (ACETKC_09535).
- Adenosine <=> Adenine. Adenosine + Orthophosphate <=> Adenine + alpha-D-Ribose 1-phosphate (R01561, EC 2.4.2.1). Catalysed by purine-nucleoside/S-methyl-5'-thioadenosine phosphorylase / adenosine deaminase: pgeF.
- Xanthosine 5'-phosphate => Xanthosine. Xanthosine 5'-phosphate + H2O <=> Xanthosine + Orthophosphate (R02719, EC 3.1.3.5). Catalysed by 5'/3'-nucleotidase: surE.
- ATP => AMP. ATP + H2O <=> AMP + Diphosphate (R00087, EC 3.6.1.9). Catalysed by nucleoside triphosphate diphosphatase: mazG.
- GTP => GMP. GTP + H2O <=> GMP + Diphosphate (R00426, EC 3.6.1.9). Catalysed by nucleoside triphosphate diphosphatase: mazG.
- UTP => UMP. UTP + H2O <=> UMP + Diphosphate (R00662, EC 3.6.1.9). Catalysed by nucleoside triphosphate diphosphatase: mazG.
- CTP => CMP. CTP + H2O <=> CMP + Diphosphate (R00515, EC 3.6.1.9). Catalysed by nucleoside triphosphate diphosphatase: mazG.
- XTP => Xanthosine 5'-phosphate. XTP + H2O <=> Xanthosine 5'-phosphate + Diphosphate (R02720, EC 3.6.1.66). Catalysed by XTP/dITP diphosphohydrolase: rdgB (ACETKC_00425).
- dIDP <=> dITP. ATP + dIDP <=> ADP + dITP (R03530, EC 2.7.4.6). Catalysed by nucleoside-diphosphate kinase: ndk.
- dITP => 2'-Deoxyinosine 5'-phosphate. dITP + H2O <=> 2'-Deoxyinosine 5'-phosphate + Diphosphate (R03531, EC 3.6.1.66). Catalysed by XTP/dITP diphosphohydrolase: rdgB.
- 2'-Deoxyinosine 5'-phosphate => Deoxyinosine. 2'-Deoxyinosine 5'-phosphate + H2O <=> Deoxyinosine + Orthophosphate (R12958, EC 3.1.3.5). Catalysed by 5'/3'-nucleotidase: surE.
- IDP <=> ITP. ATP + IDP <=> ADP + ITP (R00722, EC 2.7.4.6). Catalysed by nucleoside-diphosphate kinase: ndk.
- dAMP => Deoxyadenosine. dAMP + H2O <=> Deoxyadenosine + Orthophosphate (R02088, EC 3.1.3.5). Catalysed by 5'/3'-nucleotidase: surE.

## Modules complete in this genome
- Adenine ribonucleotide biosynthesis, IMP => ADP,ATP (M00049)
- Guanine ribonucleotide biosynthesis, IMP => GDP,GTP (M00050)
- Pyrimidine deoxyribonucleotide biosynthesis, UDP => dTTP (M00938)
- Adenine ribonucleotide degradation, AMP => Urate (M00958)
